A KEGG organism pathway
Organism: Enterobacter sp. LU1 (Prokaryotes > Bacteria > Enterobacteria > Enterobacter)
The steps and any description are KEGG's general ones. This genome's genes are matched to them by orthology.
Only part of this genome's gene assignments is listed here.

Reactions
* L-Aspartate => L-Asparagine. ATP + L-Aspartate + Ammonia <=> AMP + Diphosphate + L-Asparagine (R00483, EC 6.3.1.1). Catalysed by aspartate--ammonia ligase: asnA (FZF21_10205).
* L-Asparagine => L-Aspartate. L-Asparagine + H2O <=> L-Aspartate + Ammonia (R00485, EC 3.5.1.1). Catalysed by L-asparaginase: ansA (FZF21_01175); L-asparaginase / beta-aspartyl-peptidase: iaaA (FZF21_02760).
* 3-Cyano-L-alanine => gamma-Glutamyl-beta-cyanoalanine. 3-Cyano-L-alanine + L-Glutamate <=> gamma-Glutamyl-beta-cyanoalanine + H2O (R03970, EC 2.3.2.2). Catalysed by gamma-glutamyltranspeptidase / glutathione hydrolase: ggt (FZF21_11730).
* 3-Aminopropiononitrile => gamma-Glutamyl-beta-aminopropiononitrile. 3-Aminopropiononitrile + L-Glutamate <=> gamma-Glutamyl-beta-aminopropiononitrile + H2O (R03971, EC 2.3.2.2). Catalysed by gamma-glutamyltranspeptidase / glutathione hydrolase: ggt.
* Dhurrin => (S)-4-Hydroxymandelonitrile. Dhurrin + H2O <=> (S)-4-Hydroxymandelonitrile + beta-D-Glucose (R10035, EC 3.2.1.21). Catalysed by beta-glucosidase: bglX (FZF21_18025).
* Prunasin => Mandelonitrile. Prunasin + H2O <=> Mandelonitrile + D-Glucose (R02558, EC 3.2.1.21). Catalysed by beta-glucosidase: bglX.
* Amygdalin => Prunasin. Prunasin + D-Glucose <=> Amygdalin + H2O (R02985, EC 3.2.1.21). Catalysed by beta-glucosidase: bglX.
* Lotaustralin => (2R)-2-Hydroxy-2-methylbutanenitrile. Lotaustralin + H2O <=> (2R)-2-Hydroxy-2-methylbutanenitrile + beta-D-Glucose (R10039, EC 3.2.1.21). Catalysed by beta-glucosidase: bglX.
* Linamarin => Acetone cyanohydrin. Linamarin + H2O <=> Acetone cyanohydrin + beta-D-Glucose (R10040, EC 3.2.1.21). Catalysed by beta-glucosidase: bglX.

Name of this pathway: Cyanoamino acid metabolism - Enterobacter sp. LU1
KEGG pathway entl00460
Class: Metabolism > Metabolism of other amino acids
